Cardiolipin Biosynthesis CL(15:0/a-15:0/a-21:0/i-21:0) (SMP0300518)

Organism: Mus musculus
Category: Metabolite Pathway / Metabolic

Summary:
Cardiolipin (CL) is an important component of the inner mitochondrial membrane where it constitutes about 20% of the total lipid composition. It is essential for the optimal function of numerous enzymes that are involved in mitochondrial energy metabolism (Wikipedia). Cardiolipin biosynthesis occurs mainly in the mitochondria, but there also exists an alternative synthesis route for CDP-diacylglycerol that takes place in the endoplasmic reticulum. This second route may supplement this pathway. All membrane-localized enzymes are coloured dark green in the image. First, dihydroxyacetone phosphate (or glycerone phosphate) from glycolysis is used by the cytosolic enzyme glycerol-3-phosphate dehydrogenase [NAD(+)] to synthesize sn-glycerol 3-phosphate. Second, the mitochondrial outer membrane enzyme glycerol-3-phosphate acyltransferase esterifies an acyl-group to the sn-1 position of sn-glycerol 3-phosphate to form 1-acyl-sn-glycerol 3-phosphate (lysophosphatidic acid or LPA). Third, the enzyme 1-acyl-sn-glycerol-3-phosphate acyltransferase converts LPA into phosphatidic acid (PA or 1,2-diacyl-sn-glycerol 3-phosphate) by esterifying an acyl-group to the sn-2 position of the glycerol backbone. PA is then transferred to the inner mitochondrial membrane to continue cardiolipin synthesis. Fourth, magnesium-dependent phosphatidate cytidylyltransferase catalyzes the conversion of PA into CDP-diacylglycerol. Fifth, CDP-diacylglycerol--glycerol-3-phosphate 3-phosphatidyltransferase synthesizes phosphatidylglycerophosphate (PGP). Sixth, phosphatidylglycerophosphatase and protein-tyrosine phosphatase dephosphorylates PGP to form phosphatidylglycerol (PG). Last, cardiolipin synthase catalyzes the synthesis of cardiolipin by transferring a phosphatidyl group from a second CDP-diacylglycerol to PG. It requires a divalent metal cation cofactor.

Proteins:
Glycerol-3-phosphate dehydrogenase [NAD(+)], cytoplasmic (Gpd1, P13707); Glycerol-3-phosphate dehydrogenase [NAD(+)], cytoplasmic (Gpd1, Q5DTS5); 1-Acyl-sn-glycerol-3-phosphate acyltransferase epsilon (Agpat5, Q9D1E8); 1-acyl-sn-glycerol-3-phosphate acyltransferase epsilon (Agpat5, Q8CGN6); Phosphatidate cytidylyltransferase 2 (Cds2, Q99L43); Phosphatidate cytidylyltransferase 2 (Cds2, Q6NSU1); CDP-diacylglycerol--glycerol-3-phosphate 3-phosphatidyltransferase, mitochondrial (Pgs1, Q8BHF7); CDP-diacylglycerol--glycerol-3-phosphate 3-phosphatidyltransferase, mitochondrial (Pgs1, Q8R4R7); Phosphatidylglycerophosphatase and protein-tyrosine phosphatase 1 (Ptpmt1, Q66GT5); Phosphatidylglycerophosphatase and protein-tyrosine phosphatase 1 (Ptpmt1, Q9D622); Glycerol-3-phosphate acyltransferase; Cardiolipin synthase

Genes in the diagram:
Gpam, Crls1

Metabolites:
CDP-DG(15:0/15:0); Coenzyme A; Cytidine monophosphate; Cytidine triphosphate; Dihydroxyacetone phosphate; Glycerol 3-phosphate; Hydrogen Ion; LysoPA(15:0/0:0); NAD; NADH; Oleoyl-CoA; PA(15:0/15:0); PG(16:0/16:0); PGP(15:0/15:0); Phosphate; Pyrophosphate; Tetradecanoyl-CoA ; Water

Reactions among these elements:
1. Dihydroxyacetone phosphate + NADH => Glycerol 3-phosphate + NAD; catalyst: Glycerol-3-phosphate dehydrogenase [NAD(+)], cytoplasmic (Gpd1)
2. CDP-DG(15:0/15:0) + Glycerol 3-phosphate => PGP(15:0/15:0) + Cytidine monophosphate; catalyst: CDP-diacylglycerol--glycerol-3-phosphate 3-phosphatidyltransferase, mitochondrial

References:
PMID 3027100, PMID 3755721, PMID 3015943, PMID 1721057, PMID 16682971, PMID 16141072